Lactobacillus reuteri strain I49 (Tjmoutinho/Lactobacillus): One carbon pool by folate
Organism: Limosilactobacillus reuteri
9 reactions and 6 genes.
The model file names no subsystems; reactions are grouped by the subsystem or pathway that their identifiers have in BiGG, VMH, KEGG or MetaCyc, so a group may be only a fragment of its pathway.

- NADP + 5-10-Methylenetetrahydrofolate ⇌ NADPH + 5-10-Methenyltetrahydrofolate in the cytosol. 5,10-methylenetetrahydrofolate:NADP+ oxidoreductase (EC 1.5.1.5), encoded by 1598_._258_._peg_._834 and 1598_._258_._peg_._834.
- H2O + 5-10-Methenyltetrahydrofolate ⇌ H+ + 10-Formyltetrahydrofolate in the cytosol. 5,10-Methenyltetrahydrofolate 5-hydrolase(decyclizing) (EC 3.5.4.9), encoded by 1598_._258_._peg_._1757 or (1598_._258_._peg_._834 and 1598_._258_._peg_._834).
- ATP + Formate + Tetrahydrofolate ⇌ ADP + Phosphate + 10-Formyltetrahydrofolate in the cytosol. Formate:tetrahydrofolate ligase (ADP-forming) (EC 6.3.4.3), encoded by 1598_._258_._peg_._1757.
- 2 H+ + Tetrahydrofolate + N-Formyl-GAR ⇌ H2O + 5-10-Methenyltetrahydrofolate + GAR in the cytosol. rxn03005 (EC 2.1.2.2), encoded by 1598_._258_._peg_._1769.
- H2O + 5-10-Methenyltetrahydrofolate ⇌ H+ + 5-Formyltetrahydrofolate in the cytosol. S-Aminomethyldihydrolipoylprotein:(6S)-tetrahydrofolate aminomethyltransferase (ammonia-forming) (EC 2.1.2.10), encoded by 1598_._258_._peg_._1769.
- L-Glutamate + 5-Formyltetrahydrofolate ⇌ H+ + Tetrahydrofolate + N-Formyl-L-glutamate in the cytosol. 5-Formyltetrahydrofolate:L-glutamate N-formiminotransferase (EC 2.1.2.5), encoded by 1598_._258_._peg_._822.
- NADP + Tetrahydrofolate ⇌ NADPH + H+ + Dihydrofolate in the cytosol. 5,6,7,8-Tetrahydrofolate:NADP+ oxidoreductase (EC 1.5.1.3), encoded by 1598_._258_._peg_._478.
- NADP + Dihydrofolate ⇌ NADPH + H+ + Folate in the cytosol. Dihydrofolate:NADP+ oxidoreductase (EC 1.5.1.3), encoded by 1598_._258_._peg_._478.
- ATP + 5-Formyltetrahydrofolate → ADP + Phosphate + 5-10-Methenyltetrahydrofolate in the cytosol. 5-Formyltetrahydrofolate cyclo-ligase (ADP-forming) (EC 6.3.3.2), encoded by 1598_._258_._peg_._867.

Genes: 1598_._258_._peg_._834, 1598_._258_._peg_._822, 1598_._258_._peg_._1757, 1598_._258_._peg_._867, 1598_._258_._peg_._1769, 1598_._258_._peg_._478